MegaModel for ASV00325;seqs=72251;samples=398 from 1 members (ModelSEED/MicrobiomeNotebooks): NAD Metabolism
Organism: an organism or community that the file does not name
4 reactions and 5 genes.
The model file names no subsystems; reactions are grouped by the subsystem or pathway that their identifiers have in BiGG, VMH, KEGG or MetaCyc, so a group may be only a fragment of its pathway.

1. NAD Synthase (Glutamine-Hydrolysing), EC 6.3.5.1
   ATP + Deamino-NAD+ + L-glutamine + H2O => AMP + L-glutamate + H+ + NAD+ + Diphosphate  (cytosol)
   Genes: ADH74_RS10420
   Rhea 24387; KEGG R00257; MetaNetX MNXR97678

2. Nicotinate D-Ribonucleotide Phosphohydrolase, EC 3.1.3.-, 3.1.3.5
   H2O + Nicotinate D-ribonucleotide => Nicotinate D-ribonucleoside + phosphate  (cytosol)
   Genes: ADH74_RS15170 or ADH74_RS15175
   Rhea 30938; KEGG R03346; MetaNetX MNXR102027

3. nucleotide phosphatase, EC 2.4.2.1
   alpha-D-Ribose 1-phosphate + H+ + Nicotinate <=> Nicotinate D-ribonucleoside + phosphate  (cytosol)
   Genes: ADH74_RS04100 or ADH74_RS14505
   MetaNetX MNXR3856

4. Purine-Nucleoside Phosphorylase, EC 2.4.2.-, 2.4.2.1
   phosphate + N-Ribosylnicotinamide <=> H+ + Nicotinamide + alpha-D-Ribose 1-phosphate  (cytosol)
   Genes: ADH74_RS04100 or ADH74_RS14505
   KEGG R02294; MetaNetX MNXR103048

Genes: ADH74_RS10420, ADH74_RS04100, ADH74_RS14505, ADH74_RS15170, ADH74_RS15175